Choline/ethanolaminephosphotransferase (Bb in a boxcar, isoform B, bbc, UniProt A1Z9E0)

Organism: Drosophila melanogaster
EC: 2.7.8.1

Reactions catalysed
CDP-ethanolamine + 1,2-Diacyl-sn-glycerol => an L-1-Phosphatidylethanolamine + Cytidine monophosphate
1,2-Diacyl-sn-glycerol + CDP-Choline => Phosphatidylcholine + Cytidine monophosphate + Hydrogen Ion
CDP-Choline + DG(16:0/16:0/0:0) => Cytidine monophosphate + Hydrogen Ion + PC(16:0/16:0)
CDP-ethanolamine + DG(16:0/16:0/0:0) => Cytidine monophosphate + PE(16:0/16:0)
CDP-Choline + DG(14:0/14:0/0:0) => Cytidine monophosphate + Hydrogen Ion + PC(14:0/14:0)
CDP-ethanolamine + DG(14:0/14:0/0:0) => Cytidine monophosphate + PE(14:0/14:0)
CDP-Choline + DG(14:0/14:1(9Z)/0:0) => Cytidine monophosphate + Hydrogen Ion + PC(14:0/14:1(9Z))
CDP-ethanolamine + DG(14:0/14:1(9Z)/0:0) => Cytidine monophosphate + PE(14:0/14:1(9Z))
CDP-Choline + DG(14:0/15:0/0:0) => Cytidine monophosphate + Hydrogen Ion + PC(14:0/15:0)
CDP-ethanolamine + DG(14:0/15:0/0:0) => Cytidine monophosphate + PE(14:0/15:0)
CDP-Choline + DG(14:0/16:0/0:0) => Cytidine monophosphate + Hydrogen Ion + PC(14:0/16:0)
CDP-ethanolamine + DG(14:0/16:0/0:0) => Cytidine monophosphate + PE(14:0/16:0)
CDP-Choline + DG(14:0/18:0/0:0) => Cytidine monophosphate + Hydrogen Ion + PC(14:0/18:0)
CDP-ethanolamine + DG(14:0/18:0/0:0) => Cytidine monophosphate + PE(14:0/18:0)
CDP-Choline + DG(14:0/18:1(9Z)/0:0) => Cytidine monophosphate + Hydrogen Ion + PC(14:0/18:1(9Z))
CDP-ethanolamine + DG(14:0/18:1(9Z)/0:0) => Cytidine monophosphate + PE(14:0/18:1(9Z))
CDP-Choline + DG(14:0/18:1(11Z)/0:0) => Cytidine monophosphate + Hydrogen Ion + PC(14:0/18:1(11Z))
CDP-ethanolamine + DG(14:0/18:1(11Z)/0:0) => Cytidine monophosphate + PE(14:0/18:1(11Z))
CDP-Choline + DG(14:0/18:2(9Z,12Z)/0:0) => Cytidine monophosphate + Hydrogen Ion + PC(14:0/18:2(9Z,12Z))
CDP-ethanolamine + DG(14:0/18:2(9Z,12Z)/0:0) => Cytidine monophosphate + PE(14:0/18:2(9Z,12Z))
CDP-Choline + DG(14:0/18:3(9Z,12Z,15Z)/0:0) => Cytidine monophosphate + Hydrogen Ion + PC(14:0/18:3(9Z,12Z,15Z))
CDP-ethanolamine + DG(14:0/18:3(9Z,12Z,15Z)/0:0) => Cytidine monophosphate + PE(14:0/18:3(9Z,12Z,15Z))
CDP-Choline + DG(14:0/20:1(11Z)/0:0) => Cytidine monophosphate + Hydrogen Ion + PC(14:0/20:1(11Z))
CDP-ethanolamine + DG(14:0/20:1(11Z)/0:0) => Cytidine monophosphate + PE(14:0/20:1(11Z))
CDP-Choline + DG(14:0/20:4(5Z,8Z,11Z,14Z)/0:0) => Cytidine monophosphate + Hydrogen Ion + PC(14:0/20:4(5Z,8Z,11Z,14Z))
CDP-ethanolamine + DG(14:0/20:4(5Z,8Z,11Z,14Z)/0:0) => Cytidine monophosphate + PE(14:0/20:4(5Z,8Z,11Z,14Z))
CDP-Choline + DG(14:0/22:0/0:0) => Cytidine monophosphate + Hydrogen Ion + PC(14:0/22:0)
CDP-ethanolamine + DG(14:0/22:0/0:0) => Cytidine monophosphate + PE(14:0/22:0)
CDP-Choline + DG(14:1(9Z)/14:1(9Z)/0:0) => Cytidine monophosphate + Hydrogen Ion + PC(14:1(9Z)/14:1(9Z))
CDP-ethanolamine + DG(14:1(9Z)/14:1(9Z)/0:0) => Cytidine monophosphate + PE(14:1(9Z)/14:1(9Z))
CDP-Choline + DG(14:1(9Z)/15:0/0:0) => Cytidine monophosphate + Hydrogen Ion + PC(14:1(9Z)/15:0)
CDP-ethanolamine + DG(14:1(9Z)/15:0/0:0) => Cytidine monophosphate + PE(14:1(9Z)/15:0)
CDP-Choline + DG(14:1(9Z)/16:0/0:0) => Cytidine monophosphate + Hydrogen Ion + PC(14:1(9Z)/16:0)
CDP-ethanolamine + DG(14:1(9Z)/16:0/0:0) => Cytidine monophosphate + PE(14:1(9Z)/16:0)
CDP-Choline + DG(14:1(9Z)/18:0/0:0) => Cytidine monophosphate + Hydrogen Ion + PC(14:1(9Z)/18:0)
CDP-ethanolamine + DG(14:1(9Z)/18:0/0:0) => Cytidine monophosphate + PE(14:1(9Z)/18:0)
CDP-Choline + DG(14:1(9Z)/18:1(9Z)/0:0) => Cytidine monophosphate + Hydrogen Ion + PC(14:1(9Z)/18:1(9Z))
CDP-ethanolamine + DG(14:1(9Z)/18:1(9Z)/0:0) => Cytidine monophosphate + PE(14:1(9Z)/18:1(9Z))
CDP-Choline + DG(14:1(9Z)/18:1(11Z)/0:0) => Cytidine monophosphate + Hydrogen Ion + PC(14:1(9Z)/18:1(11Z))
CDP-ethanolamine + DG(14:1(9Z)/18:1(11Z)/0:0) => Cytidine monophosphate + PE(14:1(9Z)/18:1(11Z))
CDP-Choline + DG(14:1(9Z)/18:2(9Z,12Z)/0:0) => Cytidine monophosphate + Hydrogen Ion + PC(14:1(9Z)/18:2(9Z,12Z))
CDP-ethanolamine + DG(14:1(9Z)/18:2(9Z,12Z)/0:0) => Cytidine monophosphate + PE(14:1(9Z)/18:2(9Z,12Z))
CDP-Choline + DG(14:1(9Z)/18:3(9Z,12Z,15Z)/0:0) => Cytidine monophosphate + Hydrogen Ion + PC(14:1(9Z)/18:3(9Z,12Z,15Z))
CDP-ethanolamine + DG(14:1(9Z)/18:3(9Z,12Z,15Z)/0:0) => Cytidine monophosphate + PE(14:1(9Z)/18:3(9Z,12Z,15Z))
CDP-Choline + DG(14:1(9Z)/20:1(11Z)/0:0) => Cytidine monophosphate + Hydrogen Ion + PC(14:1(9Z)/20:1(11Z))
CDP-ethanolamine + DG(14:1(9Z)/20:1(11Z)/0:0) => Cytidine monophosphate + PE(14:1(9Z)/20:1(11Z))
CDP-Choline + DG(14:1(9Z)/20:4(5Z,8Z,11Z,14Z)/0:0) => Cytidine monophosphate + Hydrogen Ion + PC(14:1(9Z)/20:4(5Z,8Z,11Z,14Z))
CDP-ethanolamine + DG(14:1(9Z)/20:4(5Z,8Z,11Z,14Z)/0:0) => Cytidine monophosphate + PE(14:1(9Z)/20:4(5Z,8Z,11Z,14Z))
CDP-Choline + DG(14:1(9Z)/22:0/0:0) => Cytidine monophosphate + Hydrogen Ion + PC(14:1(9Z)/22:0)
CDP-ethanolamine + DG(14:1(9Z)/22:0/0:0) => Cytidine monophosphate + PE(14:1(9Z)/22:0)
CDP-Choline + DG(15:0/15:0/0:0) => Cytidine monophosphate + Hydrogen Ion + PC(15:0/15:0)
CDP-ethanolamine + DG(15:0/15:0/0:0) => Cytidine monophosphate + PE(15:0/15:0)
CDP-Choline + DG(15:0/16:0/0:0) => Cytidine monophosphate + Hydrogen Ion + PC(15:0/16:0)
CDP-ethanolamine + DG(15:0/16:0/0:0) => Cytidine monophosphate + PE(15:0/16:0)
CDP-Choline + DG(15:0/18:0/0:0) => Cytidine monophosphate + Hydrogen Ion + PC(15:0/18:0)
CDP-ethanolamine + DG(15:0/18:0/0:0) => Cytidine monophosphate + PE(15:0/18:0)
CDP-Choline + DG(15:0/18:1(9Z)/0:0) => Cytidine monophosphate + Hydrogen Ion + PC(15:0/18:1(9Z))
CDP-ethanolamine + DG(15:0/18:1(9Z)/0:0) => Cytidine monophosphate + PE(15:0/18:1(9Z))
CDP-Choline + DG(15:0/18:1(11Z)/0:0) => Cytidine monophosphate + Hydrogen Ion + PC(15:0/18:1(11Z))
CDP-ethanolamine + DG(15:0/18:1(11Z)/0:0) => Cytidine monophosphate + PE(15:0/18:1(11Z))
CDP-Choline + DG(15:0/18:2(9Z,12Z)/0:0) => Cytidine monophosphate + Hydrogen Ion + PC(15:0/18:2(9Z,12Z))
CDP-ethanolamine + DG(15:0/18:2(9Z,12Z)/0:0) => Cytidine monophosphate + PE(15:0/18:2(9Z,12Z))
CDP-Choline + DG(15:0/18:3(9Z,12Z,15Z)/0:0) => Cytidine monophosphate + Hydrogen Ion + PC(15:0/18:3(9Z,12Z,15Z))
CDP-ethanolamine + DG(15:0/18:3(9Z,12Z,15Z)/0:0) => Cytidine monophosphate + PE(15:0/18:3(9Z,12Z,15Z))
CDP-Choline + DG(15:0/20:1(11Z)/0:0) => Cytidine monophosphate + Hydrogen Ion + PC(15:0/20:1(11Z))
CDP-ethanolamine + DG(15:0/20:1(11Z)/0:0) => Cytidine monophosphate + PE(15:0/20:1(11Z))
CDP-Choline + DG(15:0/20:4(5Z,8Z,11Z,14Z)/0:0) => Cytidine monophosphate + Hydrogen Ion + PC(15:0/20:4(5Z,8Z,11Z,14Z))
CDP-ethanolamine + DG(15:0/20:4(5Z,8Z,11Z,14Z)/0:0) => Cytidine monophosphate + PE(15:0/20:4(5Z,8Z,11Z,14Z))
CDP-Choline + DG(15:0/22:0/0:0) => Cytidine monophosphate + Hydrogen Ion + PC(15:0/22:0)
CDP-ethanolamine + DG(15:0/22:0/0:0) => Cytidine monophosphate + PE(15:0/22:0)
CDP-Choline + DG(16:0/18:0/0:0) => Cytidine monophosphate + Hydrogen Ion + PC(16:0/18:0)
CDP-ethanolamine + DG(16:0/18:0/0:0) => Cytidine monophosphate + PE(16:0/18:0)
CDP-Choline + DG(16:0/18:1(9Z)/0:0) => Cytidine monophosphate + Hydrogen Ion + PC(16:0/18:1(9Z))
CDP-ethanolamine + DG(16:0/18:1(9Z)/0:0) => Cytidine monophosphate + PE(16:0/18:1(9Z))
CDP-Choline + DG(16:0/18:1(11Z)/0:0) => Cytidine monophosphate + Hydrogen Ion + PC(16:0/18:1(11Z))
CDP-ethanolamine + DG(16:0/18:1(11Z)/0:0) => Cytidine monophosphate + PE(16:0/18:1(11Z))
CDP-Choline + DG(16:0/18:2(9Z,12Z)/0:0) => Cytidine monophosphate + Hydrogen Ion + PC(16:0/18:2(9Z,12Z))
CDP-ethanolamine + DG(16:0/18:2(9Z,12Z)/0:0) => Cytidine monophosphate + PE(16:0/18:2(9Z,12Z))
CDP-Choline + DG(16:0/18:3(9Z,12Z,15Z)/0:0) => Cytidine monophosphate + Hydrogen Ion + PC(16:0/18:3(9Z,12Z,15Z))
CDP-ethanolamine + DG(16:0/18:3(9Z,12Z,15Z)/0:0) => Cytidine monophosphate + PE(16:0/18:3(9Z,12Z,15Z))
CDP-Choline + DG(16:0/20:1(11Z)/0:0) => Cytidine monophosphate + Hydrogen Ion + PC(16:0/20:1(11Z))
CDP-ethanolamine + DG(16:0/20:1(11Z)/0:0) => Cytidine monophosphate + PE(16:0/20:1(11Z))
CDP-Choline + DG(16:0/20:4(5Z,8Z,11Z,14Z)/0:0) => Cytidine monophosphate + Hydrogen Ion + PC(16:0/20:4(5Z,8Z,11Z,14Z))
CDP-ethanolamine + DG(16:0/20:4(5Z,8Z,11Z,14Z)/0:0) => Cytidine monophosphate + PE(16:0/20:4(5Z,8Z,11Z,14Z))
CDP-Choline + DG(16:0/22:0/0:0) => Cytidine monophosphate + Hydrogen Ion + PC(16:0/22:0)
CDP-ethanolamine + DG(16:0/22:0/0:0) => Cytidine monophosphate + PE(16:0/22:0)
CDP-Choline + DG(18:0/18:0/0:0) => Cytidine monophosphate + Hydrogen Ion + PC(18:0/18:0)
CDP-ethanolamine + DG(18:0/18:0/0:0) => Cytidine monophosphate + PE(18:0/18:0)
CDP-Choline + DG(18:0/18:1(9Z)/0:0) => Cytidine monophosphate + Hydrogen Ion + PC(18:0/18:1(9Z))
CDP-ethanolamine + DG(18:0/18:1(9Z)/0:0) => Cytidine monophosphate + PE(18:0/18:1(9Z))
CDP-Choline + DG(18:0/18:1(11Z)/0:0) => Cytidine monophosphate + Hydrogen Ion + PC(18:0/18:1(11Z))
CDP-ethanolamine + DG(18:0/18:1(11Z)/0:0) => Cytidine monophosphate + PE(18:0/18:1(11Z))
CDP-Choline + DG(18:0/18:2(9Z,12Z)/0:0) => Cytidine monophosphate + Hydrogen Ion + PC(18:0/18:2(9Z,12Z))
CDP-ethanolamine + DG(18:0/18:2(9Z,12Z)/0:0) => Cytidine monophosphate + PE(18:0/18:2(9Z,12Z))
CDP-Choline + DG(18:0/18:3(9Z,12Z,15Z)/0:0) => Cytidine monophosphate + Hydrogen Ion + PC(18:0/18:3(9Z,12Z,15Z))
CDP-ethanolamine + DG(18:0/18:3(9Z,12Z,15Z)/0:0) => Cytidine monophosphate + PE(18:0/18:3(9Z,12Z,15Z))
CDP-Choline + DG(18:0/20:1(11Z)/0:0) => Cytidine monophosphate + Hydrogen Ion + PC(18:0/20:1(11Z))
CDP-ethanolamine + DG(18:0/20:1(11Z)/0:0) => Cytidine monophosphate + PE(18:0/20:1(11Z))
CDP-Choline + DG(18:0/20:4(5Z,8Z,11Z,14Z)/0:0) => Cytidine monophosphate + Hydrogen Ion + PC(18:0/20:4(5Z,8Z,11Z,14Z))
CDP-ethanolamine + DG(18:0/20:4(5Z,8Z,11Z,14Z)/0:0) => Cytidine monophosphate + PE(18:0/20:4(5Z,8Z,11Z,14Z))
CDP-Choline + DG(18:0/22:0/0:0) => Cytidine monophosphate + Hydrogen Ion + PC(18:0/22:0)
CDP-ethanolamine + DG(18:0/22:0/0:0) => Cytidine monophosphate + PE(18:0/22:0)
CDP-Choline + DG(18:1(9Z)/18:1(9Z)/0:0) => Cytidine monophosphate + Hydrogen Ion + PC(18:1(9Z)/18:1(9Z))
CDP-ethanolamine + DG(18:1(9Z)/18:1(9Z)/0:0) => Cytidine monophosphate + PE(18:1(9Z)/18:1(9Z))
CDP-Choline + DG(18:1(9Z)/18:1(11Z)/0:0) => Cytidine monophosphate + Hydrogen Ion + PC(18:1(9Z)/18:1(11Z))
CDP-ethanolamine + DG(18:1(9Z)/18:1(11Z)/0:0) => Cytidine monophosphate + PE(18:1(9Z)/18:1(11Z))
CDP-Choline + DG(18:1(9Z)/18:2(9Z,12Z)/0:0) => Cytidine monophosphate + Hydrogen Ion + PC(18:1(9Z)/18:2(9Z,12Z))
CDP-ethanolamine + DG(18:1(9Z)/18:2(9Z,12Z)/0:0) => Cytidine monophosphate + PE(18:1(9Z)/18:2(9Z,12Z))
CDP-Choline + DG(18:1(9Z)/18:3(9Z,12Z,15Z)/0:0) => Cytidine monophosphate + Hydrogen Ion + PC(18:1(9Z)/18:3(9Z,12Z,15Z))
CDP-ethanolamine + DG(18:1(9Z)/18:3(9Z,12Z,15Z)/0:0) => Cytidine monophosphate + PE(18:1(9Z)/18:3(9Z,12Z,15Z))
CDP-Choline + DG(18:1(9Z)/20:1(11Z)/0:0) => Cytidine monophosphate + Hydrogen Ion + PC(18:1(9Z)/20:1(11Z))
CDP-ethanolamine + DG(18:1(9Z)/20:1(11Z)/0:0) => Cytidine monophosphate + PE(18:1(9Z)/20:1(11Z))
CDP-Choline + DG(18:1(9Z)/20:4(5Z,8Z,11Z,14Z)/0:0) => Cytidine monophosphate + Hydrogen Ion + PC(18:1(9Z)/20:4(5Z,8Z,11Z,14Z))
CDP-ethanolamine + DG(18:1(9Z)/20:4(5Z,8Z,11Z,14Z)/0:0) => Cytidine monophosphate + PE(18:1(9Z)/20:4(5Z,8Z,11Z,14Z))
CDP-Choline + DG(18:1(9Z)/22:0/0:0) => Cytidine monophosphate + Hydrogen Ion + PC(18:1(9Z)/22:0)
CDP-ethanolamine + DG(18:1(9Z)/22:0/0:0) => Cytidine monophosphate + PE(18:1(9Z)/22:0)
CDP-Choline + DG(18:1(11Z)/18:1(11Z)/0:0) => Cytidine monophosphate + Hydrogen Ion + PC(18:1(11Z)/18:1(11Z))
CDP-ethanolamine + DG(18:1(11Z)/18:1(11Z)/0:0) => Cytidine monophosphate + PE(18:1(11Z)/18:1(11Z))
CDP-Choline + DG(18:1(11Z)/18:2(9Z,12Z)/0:0) => Cytidine monophosphate + Hydrogen Ion + PC(18:1(11Z)/18:2(9Z,12Z))
CDP-ethanolamine + DG(18:1(11Z)/18:2(9Z,12Z)/0:0) => Cytidine monophosphate + PE(18:1(11Z)/18:2(9Z,12Z))
CDP-Choline + DG(18:1(11Z)/18:3(9Z,12Z,15Z)/0:0) => Cytidine monophosphate + Hydrogen Ion + PC(18:1(11Z)/18:3(9Z,12Z,15Z))
CDP-ethanolamine + DG(18:1(11Z)/18:3(9Z,12Z,15Z)/0:0) => Cytidine monophosphate + PE(18:1(11Z)/18:3(9Z,12Z,15Z))
CDP-Choline + DG(18:1(11Z)/20:1(11Z)/0:0) => Cytidine monophosphate + Hydrogen Ion + PC(18:1(11Z)/20:1(11Z))
CDP-ethanolamine + DG(18:1(11Z)/20:1(11Z)/0:0) => Cytidine monophosphate + PE(18:1(11Z)/20:1(11Z))
CDP-Choline + DG(18:1(11Z)/20:4(5Z,8Z,11Z,14Z)/0:0) => Cytidine monophosphate + Hydrogen Ion + PC(18:1(11Z)/20:4(5Z,8Z,11Z,14Z))
CDP-ethanolamine + DG(18:1(11Z)/20:4(5Z,8Z,11Z,14Z)/0:0) => Cytidine monophosphate + PE(18:1(11Z)/20:4(5Z,8Z,11Z,14Z))
CDP-Choline + DG(18:1(11Z)/22:0/0:0) => Cytidine monophosphate + Hydrogen Ion + PC(18:1(11Z)/22:0)
CDP-ethanolamine + DG(18:1(11Z)/22:0/0:0) => Cytidine monophosphate + PE(18:1(11Z)/22:0)
CDP-Choline + DG(18:2(9Z,12Z)/18:2(9Z,12Z)/0:0) => Cytidine monophosphate + Hydrogen Ion + PC(18:2(9Z,12Z)/18:2(9Z,12Z))
CDP-ethanolamine + DG(18:2(9Z,12Z)/18:2(9Z,12Z)/0:0) => Cytidine monophosphate + PE(18:2(9Z,12Z)/18:2(9Z,12Z))
CDP-Choline + DG(18:2(9Z,12Z)/18:3(9Z,12Z,15Z)/0:0) => Cytidine monophosphate + Hydrogen Ion + PC(18:2(9Z,12Z)/18:3(9Z,12Z,15Z))
CDP-ethanolamine + DG(18:2(9Z,12Z)/18:3(9Z,12Z,15Z)/0:0) => Cytidine monophosphate + PE(18:2(9Z,12Z)/18:3(9Z,12Z,15Z))
CDP-Choline + DG(18:2(9Z,12Z)/20:1(11Z)/0:0) => Cytidine monophosphate + Hydrogen Ion + PC(18:2(9Z,12Z)/20:1(11Z))
CDP-ethanolamine + DG(18:2(9Z,12Z)/20:1(11Z)/0:0) => Cytidine monophosphate + PE(18:2(9Z,12Z)/20:1(11Z))
CDP-Choline + DG(18:2(9Z,12Z)/20:4(5Z,8Z,11Z,14Z)/0:0) => Cytidine monophosphate + Hydrogen Ion + PC(18:2(9Z,12Z)/20:4(5Z,8Z,11Z,14Z))
CDP-ethanolamine + DG(18:2(9Z,12Z)/20:4(5Z,8Z,11Z,14Z)/0:0) => Cytidine monophosphate + PE(18:2(9Z,12Z)/20:4(5Z,8Z,11Z,14Z))
CDP-Choline + DG(18:2(9Z,12Z)/22:0/0:0) => Cytidine monophosphate + Hydrogen Ion + PC(18:2(9Z,12Z)/22:0)
CDP-ethanolamine + DG(18:2(9Z,12Z)/22:0/0:0) => Cytidine monophosphate + PE(18:2(9Z,12Z)/22:0)
CDP-Choline + DG(18:3(9Z,12Z,15Z)/18:3(9Z,12Z,15Z)/0:0) => Cytidine monophosphate + Hydrogen Ion + PC(18:3(9Z,12Z,15Z)/18:3(9Z,12Z,15Z))
CDP-ethanolamine + DG(18:3(9Z,12Z,15Z)/18:3(9Z,12Z,15Z)/0:0) => Cytidine monophosphate + PE(18:3(9Z,12Z,15Z)/18:3(9Z,12Z,15Z))
CDP-Choline + DG(18:3(9Z,12Z,15Z)/20:1(11Z)/0:0) => Cytidine monophosphate + Hydrogen Ion + PC(18:3(9Z,12Z,15Z)/20:1(11Z))
CDP-ethanolamine + DG(18:3(9Z,12Z,15Z)/20:1(11Z)/0:0) => Cytidine monophosphate + PE(18:3(9Z,12Z,15Z)/20:1(11Z))
CDP-Choline + DG(18:3(9Z,12Z,15Z)/20:4(5Z,8Z,11Z,14Z)/0:0) => Cytidine monophosphate + Hydrogen Ion + PC(18:3(9Z,12Z,15Z)/20:4(5Z,8Z,11Z,14Z))
CDP-ethanolamine + DG(18:3(9Z,12Z,15Z)/20:4(5Z,8Z,11Z,14Z)/0:0) => Cytidine monophosphate + PE(18:3(9Z,12Z,15Z)/20:4(5Z,8Z,11Z,14Z))
CDP-Choline + DG(18:3(9Z,12Z,15Z)/22:0/0:0) => Cytidine monophosphate + Hydrogen Ion + PC(18:3(9Z,12Z,15Z)/22:0)
CDP-ethanolamine + DG(18:3(9Z,12Z,15Z)/22:0/0:0) => Cytidine monophosphate + PE(18:3(9Z,12Z,15Z)/22:0)
CDP-Choline + DG(20:1(11Z)/20:1(11Z)/0:0) => Cytidine monophosphate + Hydrogen Ion + PC(20:1(11Z)/20:1(11Z))
CDP-ethanolamine + DG(20:1(11Z)/20:1(11Z)/0:0) => Cytidine monophosphate + PE(20:1(11Z)/20:1(11Z))
CDP-Choline + DG(20:1(11Z)/20:4(5Z,8Z,11Z,14Z)/0:0) => Cytidine monophosphate + Hydrogen Ion + PC(20:1(11Z)/20:4(5Z,8Z,11Z,14Z))
CDP-ethanolamine + DG(20:1(11Z)/20:4(5Z,8Z,11Z,14Z)/0:0) => Cytidine monophosphate + PE(20:1(11Z)/20:4(5Z,8Z,11Z,14Z))
CDP-Choline + DG(20:1(11Z)/22:0/0:0) => Cytidine monophosphate + Hydrogen Ion + PC(20:1(11Z)/22:0)
CDP-ethanolamine + DG(20:1(11Z)/22:0/0:0) => Cytidine monophosphate + PE(20:1(11Z)/22:0)
CDP-Choline + DG(20:4(5Z,8Z,11Z,14Z)/20:4(5Z,8Z,11Z,14Z)/0:0) => Cytidine monophosphate + Hydrogen Ion + PC(20:4(5Z,8Z,11Z,14Z)/20:4(5Z,8Z,11Z,14Z))
CDP-ethanolamine + DG(20:4(5Z,8Z,11Z,14Z)/20:4(5Z,8Z,11Z,14Z)/0:0) => Cytidine monophosphate + PE(20:4(5Z,8Z,11Z,14Z)/20:4(5Z,8Z,11Z,14Z))
CDP-Choline + DG(20:4(5Z,8Z,11Z,14Z)/22:0/0:0) => Cytidine monophosphate + Hydrogen Ion + PC(20:4(5Z,8Z,11Z,14Z)/22:0)
CDP-ethanolamine + DG(20:4(5Z,8Z,11Z,14Z)/22:0/0:0) => Cytidine monophosphate + PE(20:4(5Z,8Z,11Z,14Z)/22:0)
CDP-Choline + DG(22:0/22:0/0:0) => Cytidine monophosphate + Hydrogen Ion + PC(22:0/22:0)
CDP-ethanolamine + DG(22:0/22:0/0:0) => Cytidine monophosphate + PE(22:0/22:0)